Pathway: Thiamine metabolism - Enterococcus faecalis DENG1
KEGG pathway efn00730
Organism: Enterococcus faecalis DENG1 (Prokaryotes > Bacteria > Bacilli > Enterococcus)
Derived from the reference map by orthology, which does not show that the pathway is active here.
Class: Metabolism > Metabolism of cofactors and vitamins

Thiamine salvage pathway, HMP/HET => TMP (module M00899, complete in this genome):
Step 1: 5-(2-Hydroxyethyl)-4-methylthiazole => 4-Methyl-5-(2-phosphooxyethyl)thiazole. ATP + 5-(2-Hydroxyethyl)-4-methylthiazole <=> ADP + 4-Methyl-5-(2-phosphooxyethyl)thiazole (R04448, EC 2.7.1.50). Catalysed by hydroxyethylthiazole kinase: thiM (DENG_02721).
Step 2: New starting compound: 4-Amino-5-hydroxymethyl-2-methylpyrimidine => 4-Amino-2-methyl-5-(phosphooxymethyl)pyrimidine. ATP + 4-Amino-5-hydroxymethyl-2-methylpyrimidine <=> ADP + 4-Amino-2-methyl-5-(phosphooxymethyl)pyrimidine (R03471, EC 2.7.1.49). Catalysed by hydroxymethylpyrimidine/phosphomethylpyrimidine kinase: thiD (DENG_02719).
Step 3: 4-Amino-2-methyl-5-(phosphooxymethyl)pyrimidine => 4-Amino-5-hydroxymethyl-2-methylpyrimidine diphosphate. ATP + 4-Amino-2-methyl-5-(phosphooxymethyl)pyrimidine <=> ADP + 4-Amino-5-hydroxymethyl-2-methylpyrimidine diphosphate (R04509, EC 2.7.4.7). Catalysed by hydroxymethylpyrimidine/phosphomethylpyrimidine kinase: thiD.
Step 4: 4-Amino-5-hydroxymethyl-2-methylpyrimidine diphosphate + 4-Methyl-5-(2-phosphooxyethyl)thiazole => Thiamin monophosphate. 4-Amino-5-hydroxymethyl-2-methylpyrimidine diphosphate + 4-Methyl-5-(2-phosphooxyethyl)thiazole <=> Diphosphate + Thiamin monophosphate (R03223, EC 2.5.1.3). Catalysed by thiamine-phosphate pyrophosphorylase: thiE (DENG_02720).

Further reactions:
- Adenylyl-[sulfur-carrier protein] => Thiocarboxy-[sulfur-carrier protein]. [Enzyme]-S-sulfanylcysteine + Adenylyl-[sulfur-carrier protein] + Reduced acceptor <=> AMP + Thiocarboxy-[sulfur-carrier protein] + [Enzyme]-cysteine + Acceptor (R07461, EC 2.8.1.4). Catalysed by tRNA uracil 4-sulfurtransferase: thiI (DENG_02836).
- 4-Amino-5-hydroxymethyl-2-methylpyrimidine diphosphate + 2-(2-Carboxy-4-methylthiazol-5-yl)ethyl phosphate => Thiamin monophosphate. 4-Amino-5-hydroxymethyl-2-methylpyrimidine diphosphate + 2-(2-Carboxy-4-methylthiazol-5-yl)ethyl phosphate <=> Thiamin monophosphate + Diphosphate + CO2 (R10712, EC 2.5.1.3). Catalysed by thiamine-phosphate pyrophosphorylase: thiE.
- Thiamin monophosphate => Thiamine. Thiamin monophosphate + H2O <=> Thiamine + Orthophosphate (R02135, EC 3.1.3.1, 3.1.3.100). Catalysed by alkaline phosphatase: phoA (DENG_02859); ribosome biogenesis GTPase / thiamine phosphate phosphatase: rsgA (DENG_03005).
- Thiamine => Thiamin diphosphate. ATP + Thiamine <=> AMP + Thiamin diphosphate (R00619, EC 2.7.6.2). Catalysed by thiamine pyrophosphokinase: thi80 (DENG_03003).
- Thiamin diphosphate => Thiamin monophosphate. Thiamin diphosphate + H2O <=> Thiamin monophosphate + Orthophosphate (R00615, EC 3.6.1.-). Catalysed by ribosome biogenesis GTPase / thiamine phosphate phosphatase: rsgA.
- Thiamin diphosphate => Thiamin triphosphate. Thiamin diphosphate + ADP <=> Thiamin triphosphate + AMP (R11319, EC 2.7.4.3). Catalysed by adenylate kinase: adk (DENG_00205).
- Thiamine => 4-Amino-5-hydroxymethyl-2-methylpyrimidine + 5-(2-Hydroxyethyl)-4-methylthiazole. Thiamine + H2O <=> 4-Amino-5-hydroxymethyl-2-methylpyrimidine + 5-(2-Hydroxyethyl)-4-methylthiazole + H+ (R02133, EC 3.5.99.2). Catalysed by thiaminase (transcriptional activator TenA): tenA (DENG_02711).
- 4-Amino-5-aminomethyl-2-methylpyrimidine => 4-Amino-5-hydroxymethyl-2-methylpyrimidine. 4-Amino-5-aminomethyl-2-methylpyrimidine + H2O <=> 4-Amino-5-hydroxymethyl-2-methylpyrimidine + Ammonia (R09993, EC 3.5.99.2). Catalysed by thiaminase (transcriptional activator TenA): tenA.
- [Enzyme]-cysteine + L-Cysteine => [Enzyme]-S-sulfanylcysteine. [Enzyme]-cysteine + L-Cysteine <=> [Enzyme]-S-sulfanylcysteine + L-Alanine (R07460, EC 2.8.1.7). Catalysed by cysteine desulfurase: iscS (DENG_00358), iscS (DENG_02174).

Compounds on the reference map, across all species:
NAD+; Pyridoxal phosphate; Pyruvate; Glycine; Thiamin diphosphate; L-Tyrosine; L-Cysteine; D-Glyceraldehyde 3-phosphate; Thiamine; Thiamin monophosphate; 4-Amino-5-hydroxymethyl-2-methylpyrimidine; Thiamine acetic acid; Thiamin triphosphate; Aminoimidazole ribotide; 5-(2-Hydroxyethyl)-4-methylthiazole; 4-Methyl-5-(2-phosphooxyethyl)thiazole; 4-Amino-2-methyl-5-(phosphooxymethyl)pyrimidine; 4-Amino-5-hydroxymethyl-2-methylpyrimidine diphosphate; Thiamine aldehyde; 1-Deoxy-D-xylulose 5-phosphate; Iminoglycine; Sulfur-carrier protein; [Enzyme]-cysteine; [Enzyme]-S-sulfanylcysteine; Adenylyl-[sulfur-carrier protein]; Thiocarboxy-[sulfur-carrier protein]; N-Formyl-4-amino-5-aminomethyl-2-methylpyrimidine; 2-[(2R,5Z)-2-Carboxy-4-methylthiazol-5(2H)-ylidene]ethyl phosphate; 2-(2-Carboxy-4-methylthiazol-5-yl)ethyl phosphate; 4-Amino-5-aminomethyl-2-methylpyrimidine; ADP-5-ethyl-4-methylthiazole-2-carboxylate

Modules complete in this genome:
- Thiamine salvage pathway, HMP/HET => TMP (M00899)

Related pathways:
- Glycolysis / Gluconeogenesis; Purine metabolism; Glycine, serine and threonine metabolism; Cysteine and methionine metabolism; Phenylalanine, tyrosine and tryptophan biosynthesis; Vitamin B6 metabolism
